Pathway: Biosynthesis of secondary metabolites - Cotesia glomerata (part 1 of 2)
KEGG pathway cglo01110
Organism: Cotesia glomerata (Eukaryotes > Animals > Insects > Hymenoptera)
Genes are placed on KEGG's reference pathway by orthology. The organism may not use every step.
Only part of this genome's gene assignments is listed here.
Class: Pathway map

[C5 isoprenoid biosynthesis, mevalonate pathway (module M00095, complete in this genome)]
(1) Acetyl-CoA <=> Acetoacetyl-CoA. 2 Acetyl-CoA <=> CoA + Acetoacetyl-CoA (R00238, EC 2.3.1.16, 2.3.1.9). Catalysed by acetyl-CoA C-acetyltransferase: Acat2 (123269396), Acat1 (123269823); acetyl-CoA acyltransferase 2: yip2 (123267746); acetyl-CoA acyltransferase: Mtpbeta (123270865).
(2) Acetoacetyl-CoA + Acetyl-CoA <=> (S)-3-Hydroxy-3-methylglutaryl-CoA. (S)-3-Hydroxy-3-methylglutaryl-CoA + CoA <=> Acetyl-CoA + H2O + Acetoacetyl-CoA (R01978, EC 2.3.3.10). Catalysed by hydroxymethylglutaryl-CoA synthase: Hmgs (123259897).
(3) (S)-3-Hydroxy-3-methylglutaryl-CoA <=> (R)-Mevalonate. (R)-Mevalonate + CoA + 2 NADP+ <=> (S)-3-Hydroxy-3-methylglutaryl-CoA + 2 NADPH + 2 H+ (R02082, EC 1.1.1.34). Catalysed by hydroxymethylglutaryl-CoA reductase (NADPH): Hmgcr (123259728).
(4) (R)-Mevalonate <=> (R)-5-Phosphomevalonate. ATP + (R)-Mevalonate <=> ADP + (R)-5-Phosphomevalonate (R02245, EC 2.7.1.36). Catalysed by mevalonate kinase: 123264428.
(5) (R)-5-Phosphomevalonate <=> (R)-5-Diphosphomevalonate. ATP + (R)-5-Phosphomevalonate <=> ADP + (R)-5-Diphosphomevalonate (R03245, EC 2.7.4.2). Catalysed by phosphomevalonate kinase: Pmvk (123273315).
(6) (R)-5-Diphosphomevalonate <=> Isopentenyl diphosphate. ATP + (R)-5-Diphosphomevalonate <=> ADP + Orthophosphate + Isopentenyl diphosphate + CO2 (R01121, EC 4.1.1.33). Catalysed by diphosphomevalonate decarboxylase: Mvd (123266940).
(7) Isopentenyl diphosphate <=> Dimethylallyl diphosphate (R01123, EC 5.3.3.2). Catalysed by isopentenyl-diphosphate Delta-isomerase: Idi (123274360).

[C10-C20 isoprenoid biosynthesis, non-plant eukaryotes (module M00367, complete in this genome)]
(1) Dimethylallyl diphosphate + Isopentenyl diphosphate <=> Geranyl diphosphate. Dimethylallyl diphosphate + Isopentenyl diphosphate <=> Diphosphate + Geranyl diphosphate (R01658, EC 2.5.1.1). Catalysed by farnesyl diphosphate synthase: Fpps (123258520); geranylgeranyl diphosphate synthase, type III: qm (123265134).
(2) Geranyl diphosphate + Isopentenyl diphosphate <=> trans,trans-Farnesyl diphosphate. Geranyl diphosphate + Isopentenyl diphosphate <=> Diphosphate + trans,trans-Farnesyl diphosphate (R02003, EC 2.5.1.10). Catalysed by farnesyl diphosphate synthase: Fpps; geranylgeranyl diphosphate synthase, type III: qm.
(3) trans,trans-Farnesyl diphosphate + Isopentenyl diphosphate <=> Geranylgeranyl diphosphate. trans,trans-Farnesyl diphosphate + Isopentenyl diphosphate <=> Diphosphate + Geranylgeranyl diphosphate (R02061, EC 2.5.1.29). Catalysed by geranylgeranyl diphosphate synthase, type III: qm.

[Photorespiration (module M00532, partly present)]
(1) D-Ribulose 1,5-bisphosphate <=> 2-Phosphoglycolate + 3-Phospho-D-glycerate. Reaction R03140.
(2) 2-Phosphoglycolate <=> Glycolate. 2-Phosphoglycolate + H2O <=> Glycolate + Orthophosphate (R01334, EC 3.1.3.18). Catalysed by phosphoglycolate phosphatase: 123271260.
(3) Glycolate + Oxygen <=> Glyoxylate + Hydrogen peroxide (R00475, EC 1.1.3.15). Catalysed by (S)-2-hydroxy-acid oxidase: Hao (123273237).
(4) Hydrogen peroxide <=> Oxygen. 2 Hydrogen peroxide <=> Oxygen + 2 H2O (R00009, EC 1.11.1.6). Catalysed by catalase: 123268137.
(5) From the product of step 3: Glyoxylate + L-Glutamate <=> 2-Oxoglutarate + Glycine. Glycine + 2-Oxoglutarate <=> Glyoxylate + L-Glutamate (R00372, EC 2.6.1.44). Catalysed by alanine-glyoxylate transaminase / (R)-3-amino-2-methylpropionate-pyruvate transaminase: 123258419; alanine-glyoxylate transaminase / serine-glyoxylate transaminase / serine-pyruvate transaminase: Agxt (123266265).
* Alternative to step 5: Glyoxylate => Glycine. L-Alanine + Glyoxylate <=> Pyruvate + Glycine (R00369, EC 2.6.1.44). Catalysed by alanine-glyoxylate transaminase / (R)-3-amino-2-methylpropionate-pyruvate transaminase: 123258419; alanine-glyoxylate transaminase / serine-glyoxylate transaminase / serine-pyruvate transaminase: Agxt.
(6) Glycine <=> L-Serine. 5,10-Methylenetetrahydrofolate + Glycine + H2O <=> Tetrahydrofolate + L-Serine (R00945, EC 2.1.2.1). Catalysed by glycine hydroxymethyltransferase: Shmt (123258603).
(7) L-Serine + Glyoxylate <=> Hydroxypyruvate + Glycine (R00588, EC 2.6.1.45). Catalysed by alanine-glyoxylate transaminase / serine-glyoxylate transaminase / serine-pyruvate transaminase: Agxt.
(8) Hydroxypyruvate <=> D-Glycerate. D-Glycerate + NAD+ <=> Hydroxypyruvate + NADH + H+ (R01388, EC 1.1.1.81). Catalysed by glyoxylate/hydroxypyruvate reductase: 123269929. Alternatively: D-Glycerate + NADP+ <=> Hydroxypyruvate + NADPH + H+ (R01392, EC 1.1.1.79, 1.1.1.81). Catalysed by glyoxylate/hydroxypyruvate reductase: 123269929.
(9) D-Glycerate <=> 3-Phospho-D-glycerate. Reaction R01514.
(10) From the product of step 7: Glycine <=> Ammonia. Glycine + Tetrahydrofolate + NAD+ <=> 5,10-Methylenetetrahydrofolate + Ammonia + CO2 + NADH + H+ (R01221, EC 1.4.1.27). Catalysed by glycine cleavage system P protein (glycine dehydrogenase): 123261784; dihydrolipoyl dehydrogenase: 123260378; glycine cleavage system T protein (aminomethyltransferase): 123269355; glycine cleavage system H protein: ppl (123267145).

[Heme biosynthesis, plants and bacteria, glutamate => heme (module M00121, partly present)]
(1) L-Glutamate <=> L-Glutamyl-tRNA(Glu). tRNA(Glu) + L-Glutamate + ATP <=> L-Glutamyl-tRNA(Glu) + Diphosphate + AMP (R05578, EC 6.1.1.17). Catalysed by glutamyl-tRNA synthetase: GluRS-m (123263047); bifunctional glutamyl/prolyl-tRNA synthetase: GluProRS (123271799).
(2) L-Glutamyl-tRNA(Glu) <=> (S)-4-Amino-5-oxopentanoate. Reaction R04109.
(3) (S)-4-Amino-5-oxopentanoate <=> 5-Aminolevulinate. Reaction R02272.
(4) 5-Aminolevulinate <=> Porphobilinogen. Reaction R00036.
(5) Porphobilinogen <=> Hydroxymethylbilane. 4 Porphobilinogen + H2O <=> Hydroxymethylbilane + 4 Ammonia (R00084, EC 2.5.1.61). Catalysed by hydroxymethylbilane synthase: l(3)02640 (123268517).
(6) Hydroxymethylbilane <=> Uroporphyrinogen III. Hydroxymethylbilane <=> Uroporphyrinogen III + H2O (R03165, EC 4.2.1.75). Catalysed by uroporphyrinogen-III synthase: Uros1 (123259446).
(7) Uroporphyrinogen III <=> Coproporphyrinogen III. Uroporphyrinogen III <=> Coproporphyrinogen III + 4 CO2 (R03197, EC 4.1.1.37). Catalysed by uroporphyrinogen decarboxylase: Urod (123267430).
(8) Coproporphyrinogen III <=> Protoporphyrinogen IX. Coproporphyrinogen III + Oxygen <=> Protoporphyrinogen IX + 2 CO2 + 2 H2O (R03220, EC 1.3.3.3). Catalysed by coproporphyrinogen III oxidase: Coprox (123271190).
(9) Protoporphyrinogen IX <=> Protoporphyrin. Protoporphyrinogen IX + 3 Oxygen <=> Protoporphyrin + 3 Hydrogen peroxide (R03222, EC 1.3.3.4). Catalysed by protoporphyrinogen/coproporphyrinogen III oxidase: Ppox (123265108).
(10) Protoporphyrin <=> Heme. Protoporphyrin + Fe2+ <=> Heme + 2 H+ (R00310, EC 4.98.1.1). Catalysed by protoporphyrin/coproporphyrin ferrochelatase: FeCH (123270473).

[Glyoxylate cycle (module M00012, partly present)]
(1) Acetyl-CoA + Oxaloacetate <=> Citrate. Citrate + CoA <=> Acetyl-CoA + H2O + Oxaloacetate (R00351, EC 2.3.3.1). Catalysed by citrate synthase: kdn (123261269).
(2) Citrate <=> cis-Aconitate. Citrate <=> cis-Aconitate + H2O (R01325, EC 4.2.1.3). Catalysed by aconitate hydratase: 123271153.
(3) cis-Aconitate <=> Isocitrate. Isocitrate <=> cis-Aconitate + H2O (R01900, EC 4.2.1.3). Catalysed by aconitate hydratase: 123271153.
(4) Isocitrate <=> Glyoxylate. Reaction R00479.
(5) Acetyl-CoA + Glyoxylate => (S)-Malate. Reaction R00472 or R00473 then R10612.
(6) (S)-Malate <=> Oxaloacetate. (S)-Malate + NAD+ <=> Oxaloacetate + NADH + H+ (R00342, EC 1.1.1.37). Catalysed by malate dehydrogenase: Mdh1 (123271044); malate dehydrogenase: Mdh2 (123260903).

[Further reactions]
* 4,4-Dimethyl-5alpha-cholesta-8,14,24-trien-3beta-ol <=> 14-Demethyllanosterol. 14-Demethyllanosterol + NADP+ <=> 4,4-Dimethyl-5alpha-cholesta-8,14,24-trien-3beta-ol + NADPH + H+ (R05639, EC 1.3.1.70). Catalysed by Delta14-sterol reductase (lamin-B receptor): LBR (123268143).
* 4-Coumarate <=> p-Coumaroyl-CoA. ATP + 4-Coumarate + CoA <=> AMP + Diphosphate + p-Coumaroyl-CoA (R01616, EC 6.2.1.12). Catalysed by 4-coumarate--CoA ligase: 123263351.
* 3-Methyl-2-oxobutanoic acid <=> L-Valine. L-Valine + 2-Oxoglutarate <=> 3-Methyl-2-oxobutanoic acid + L-Glutamate (R01214, EC 2.6.1.42). Catalysed by branched-chain amino acid aminotransferase: Bcat (123271279).
* (S)-3-Methyl-2-oxopentanoic acid <=> L-Isoleucine. L-Isoleucine + 2-Oxoglutarate <=> (S)-3-Methyl-2-oxopentanoic acid + L-Glutamate (R02199, EC 2.6.1.42). Catalysed by branched-chain amino acid aminotransferase: Bcat.
* Riboflavin <=> FMN. ATP + Riboflavin <=> ADP + FMN (R00549, EC 2.7.1.26). Catalysed by riboflavin kinase: Rfk (123261128).
* FMN <=> FAD. ATP + FMN <=> Diphosphate + FAD (R00161, EC 2.7.7.2). Catalysed by FAD synthetase: 123265754, 123275423.
* 4-Hydroxybenzoate + all-trans-Polyprenyl diphosphate <=> 4-Hydroxy-3-polyprenylbenzoate. all-trans-Polyprenyl diphosphate + 4-Hydroxybenzoate <=> 4-Hydroxy-3-polyprenylbenzoate + Diphosphate (R05000, EC 2.5.1.39). Catalysed by 4-hydroxybenzoate polyprenyltransferase: Coq2 (123272072).
* 5-Methoxy-2-methyl-3-(all-trans-polyprenyl)benzene-1,4-diol <=> 3-Demethylubiquinol. 5-Methoxy-2-methyl-3-(all-trans-polyprenyl)benzene-1,4-diol + Reduced acceptor + Oxygen <=> 3-Demethylubiquinol + Acceptor + H2O (R12067, EC 1.14.99.60). Catalysed by 3-demethoxyubiquinol 3-hydroxylase: Coq7 (123266599).
* D-Fructose 6-phosphate <=> D-Mannose 6-phosphate. D-Mannose 6-phosphate <=> D-Fructose 6-phosphate (R00772, EC 5.3.1.8). Catalysed by mannose-6-phosphate isomerase: Mpi (123261132).
* D-Mannose 1-phosphate <=> GDP-mannose. GTP + D-Mannose 1-phosphate <=> Diphosphate + GDP-mannose (R00885, EC 2.7.7.13). Catalysed by mannose-1-phosphate guanylyltransferase: Gmppa (123267617), Gmppb (123274819).
* Glycine <=> 5-Aminolevulinate. Succinyl-CoA + Glycine <=> 5-Aminolevulinate + CoA + CO2 (R00830, EC 2.3.1.37). Catalysed by 5-aminolevulinate synthase: Alas (123259635).
* L-Methionine <=> S-Adenosyl-L-methionine. Orthophosphate + Diphosphate + S-Adenosyl-L-methionine <=> ATP + L-Methionine + H2O (R00177, EC 2.5.1.6). Catalysed by S-adenosylmethionine synthetase: Sam-S (123263836).
* L-Tryptophan <=> Tryptamine. L-Tryptophan <=> Tryptamine + CO2 (R00685, EC 4.1.1.105, 4.1.1.28). Catalysed by aromatic-L-amino-acid/L-tryptophan decarboxylase: 123274690.
* Amylose <=> Starch (R02110, EC 2.4.1.18). Catalysed by 1,4-alpha-glucan branching enzyme: AGBE (123260011).
* Ammonia <=> L-Glutamine. ATP + L-Glutamate + Ammonia <=> ADP + Orthophosphate + L-Glutamine (R00253, EC 6.3.1.2). Catalysed by glutamine synthetase: Gs2 (123273268).
* L-Glutamine <=> Carbamoyl phosphate. 2 ATP + L-Glutamine + HCO3- + H2O <=> 2 ADP + Orthophosphate + L-Glutamate + Carbamoyl phosphate (R00575, EC 6.3.5.5). Catalysed by carbamoyl-phosphate synthase / aspartate carbamoyltransferase / dihydroorotase: rudimentary (123274218).
* L-Aspartate <=> beta-Alanine. L-Aspartate <=> beta-Alanine + CO2 (R00489, EC 4.1.1.15). Catalysed by glutamate decarboxylase: Gad1 (123263089).
* Phenylpyruvate <=> L-Phenylalanine. L-Phenylalanine + 2-Oxoglutarate <=> Phenylpyruvate + L-Glutamate (R00694, EC 2.6.1.1, 2.6.1.5). Catalysed by tyrosine aminotransferase: Tat (123273231); aspartate aminotransferase, cytoplasmic: Got1 (123265446); aspartate aminotransferase, mitochondrial: Got2 (123273127).
* trans,trans-Farnesyl diphosphate <=> ditrans,polycis-Polyprenyl diphosphate. trans,trans-Farnesyl diphosphate + n Isopentenyl diphosphate <=> ditrans,polycis-Polyprenyl diphosphate + n Diphosphate (R05556, EC 2.5.1.87). Catalysed by ditrans,polycis-polyprenyl diphosphate synthase: Dhdds (123262128); dehydrodolichyl diphosphate syntase complex subunit NUS1: Tango14 (123263285).
* trans,trans-Farnesyl diphosphate <=> all-trans-Decaprenyl diphosphate. trans,trans-Farnesyl diphosphate + 7 Isopentenyl diphosphate <=> all-trans-Decaprenyl diphosphate + 7 Diphosphate (R09249, EC 2.5.1.91). Catalysed by decaprenyl-diphosphate synthase subunit 1: qless (123264832); decaprenyl-diphosphate synthase subunit 2: Pdss2 (123273052).
* trans,trans-Farnesyl diphosphate <=> S-Farnesyl protein. trans,trans-Farnesyl diphosphate + Protein-cysteine <=> S-Farnesyl protein + Diphosphate (R09844, EC 2.5.1.58). Catalysed by protein farnesyltransferase subunit beta: Fntb (123263688); protein farnesyltransferase/geranylgeranyltransferase type-1 subunit alpha: Fnta (123270626).
* S-Farnesyl protein <=> Protein C-terminal S-farnesyl-L-cysteine. S-Farnesyl protein + H2O <=> Protein C-terminal S-farnesyl-L-cysteine + Peptide (R09845, EC 3.4.24.84). Catalysed by STE24 endopeptidase: 123268808; intramembrane prenyl-peptidase: Sras (123275164).
* Protein C-terminal S-farnesyl-L-cysteine <=> Protein C-terminal S-farnesyl-L-cysteine methyl ester. S-Adenosyl-L-methionine + Protein C-terminal S-farnesyl-L-cysteine <=> S-Adenosyl-L-homocysteine + Protein C-terminal S-farnesyl-L-cysteine methyl ester (R04496, EC 2.1.1.100). Catalysed by protein-S-isoprenylcysteine O-methyltransferase: ste14 (123261701).
* Farnesylcysteine <=> 2-trans,6-trans-Farnesal. Farnesylcysteine + Oxygen + H2O <=> 2-trans,6-trans-Farnesal + L-Cysteine + Hydrogen peroxide (R09562, EC 1.8.3.5, 1.8.3.6). Catalysed by prenylcysteine oxidase / farnesylcysteine lyase: 123260709.
* Acyl-carrier protein + Malonyl-CoA <=> Malonyl-[acyl-carrier protein]. Malonyl-CoA + Acyl-carrier protein <=> CoA + Malonyl-[acyl-carrier protein] (R01626, EC 2.3.1.39). Catalysed by [acyl-carrier-protein] S-malonyltransferase: beg (123264184).
* Acetyl-CoA + Oxaloacetate <=> Citrate. ATP + Citrate + CoA <=> ADP + Orthophosphate + Acetyl-CoA + Oxaloacetate (R00352, EC 2.3.3.8). Catalysed by ATP citrate (pro-S)-lyase: ATPCL (123269135).
* Acetyl-CoA <=> Malonyl-CoA. ATP + Acetyl-CoA + HCO3- <=> ADP + Orthophosphate + Malonyl-CoA (R00742, EC 6.4.1.2). Catalysed by acetyl-CoA carboxylase / biotin carboxylase 1: ACC (123261491).
* Acetaldehyde <=> Acetate. Acetaldehyde + NAD+ + H2O <=> Acetate + NADH + H+ (R00710, EC 1.2.1.3). Catalysed by aldehyde dehydrogenase (NAD+): Aldh (123258575), 123261675, 123261676, 123261677, 123261678; aldehyde dehydrogenase family 7 member A1: Aldh7A1 (123266177).
* Acetate <=> Acetyl-CoA. ATP + Acetate + CoA <=> AMP + Diphosphate + Acetyl-CoA (R00235, EC 6.2.1.1). Catalysed by acetyl-CoA synthetase: AcCoAS (123267726).
* Propanoyl-CoA + Acetyl-CoA <=> 2-Methylacetoacetyl-CoA. Propanoyl-CoA + Acetyl-CoA <=> CoA + 2-Methylacetoacetyl-CoA (R00927, EC 2.3.1.16). Catalysed by acetyl-CoA acyltransferase 2: yip2; acetyl-CoA acyltransferase: Mtpbeta.
* trans-Cinnamate <=> Cinnamoyl-CoA. ATP + trans-Cinnamate + CoA <=> AMP + Diphosphate + Cinnamoyl-CoA (R02255, EC 6.2.1.12). Catalysed by 4-coumarate--CoA ligase: 123263351.
* Acetaldehyde <=> Acetate. Acetaldehyde + NADP+ + H2O <=> Acetate + NADPH + H+ (R00711, EC 1.2.1.5). Catalysed by aldehyde dehydrogenase (NAD(P)+): Aldh-III (123259178).
* Very-long-chain acyl-CoA + Malonyl-CoA <=> Very-long-chain 3-oxoacyl-CoA. Very-long-chain acyl-CoA + Malonyl-CoA <=> Very-long-chain 3-oxoacyl-CoA + CO2 + CoA (R10825, EC 2.3.1.199). Catalysed by elongation of very long chain fatty acids protein 6: Baldspot (123260532); elongation of very long chain fatty acids protein 4: 123263660, 123267958.
* Malonyl-CoA <=> Dodecanoyl-[acyl-carrier protein]. Malonyl-CoA + Acetyl-CoA <=> Dodecanoyl-[acyl-carrier protein] (R11671). Catalysed by [acyl-carrier-protein] S-malonyltransferase: beg.
* 4-Hydroxybenzoate + all-trans-Nonaprenyl diphosphate <=> 3-Nonaprenyl-4-hydroxybenzoate. all-trans-Nonaprenyl diphosphate + 4-Hydroxybenzoate <=> Diphosphate + 3-Nonaprenyl-4-hydroxybenzoate (R07273, EC 2.5.1.39). Catalysed by 4-hydroxybenzoate polyprenyltransferase: Coq2.
* L-Aspartate <=> Oxaloacetate. L-Aspartate + 2-Oxoglutarate <=> Oxaloacetate + L-Glutamate (R00355, EC 2.6.1.1). Catalysed by aspartate aminotransferase, cytoplasmic: Got1; aspartate aminotransferase, mitochondrial: Got2.
* Pyruvate <=> Phosphoenolpyruvate. ATP + Pyruvate <=> ADP + Phosphoenolpyruvate (R00200, EC 2.7.1.40). Catalysed by pyruvate kinase: 123275151, 123275152.
* Pyruvate <=> Acetyl-CoA. Pyruvate + CoA + NAD+ <=> Acetyl-CoA + CO2 + NADH + H+ (R00209, EC 1.2.1.104). Catalysed by pyruvate dehydrogenase E1 component subunit alpha: 123263819; pyruvate dehydrogenase E1 component subunit beta: Pdhb (123259862); dihydrolipoyl dehydrogenase: 123260378; pyruvate dehydrogenase E2 component (dihydrolipoyllysine-residue acetyltransferase): muc (123261709), 123273975.
* Oxaloacetate <=> Phosphoenolpyruvate. GTP + Oxaloacetate <=> GDP + Phosphoenolpyruvate + CO2 (R00431, EC 4.1.1.32). Catalysed by phosphoenolpyruvate carboxykinase (GTP): 123266696.
* Oxaloacetate <=> Phosphoenolpyruvate. ITP + Oxaloacetate <=> IDP + Phosphoenolpyruvate + CO2 (R00726, EC 4.1.1.32). Catalysed by phosphoenolpyruvate carboxykinase (GTP): 123266696.
* Caffeate <=> Caffeoyl-CoA. ATP + Caffeate + CoA <=> AMP + Diphosphate + Caffeoyl-CoA (R01943, EC 6.2.1.12). Catalysed by 4-coumarate--CoA ligase: 123263351.
* Ferulate <=> Feruloyl-CoA. ATP + Ferulate + CoA <=> AMP + Diphosphate + Feruloyl-CoA (R02194, EC 6.2.1.12). Catalysed by 4-coumarate--CoA ligase: 123263351.
* Sinapyl alcohol <=> Syringyl lignin (R03919, EC 1.11.1.7). Catalysed by peroxidase: 123264950; peroxiredoxin 6: Prx6a (123272607).
* Sinapate <=> Sinapoyl-CoA. ATP + Sinapate + CoA <=> AMP + Diphosphate + Sinapoyl-CoA (R02221, EC 6.2.1.12). Catalysed by 4-coumarate--CoA ligase: 123263351.
* 5-Hydroxyferulic acid <=> 5-Hydroxyferuloyl-CoA. 5-Hydroxyferulic acid + CoA + ATP <=> 5-Hydroxyferuloyl-CoA + AMP + Diphosphate (R06583, EC 6.2.1.12). Catalysed by 4-coumarate--CoA ligase: 123263351.
* 3,4-Dihydroxy-L-phenylalanine <=> Dopamine. 3,4-Dihydroxy-L-phenylalanine <=> Dopamine + CO2 (R02080, EC 4.1.1.28). Catalysed by aromatic-L-amino-acid/L-tryptophan decarboxylase: 123274690.
* Dopamine <=> 3,4-Dihydroxyphenylacetaldehyde. Dopamine + H2O + Oxygen <=> 3,4-Dihydroxyphenylacetaldehyde + Ammonia + Hydrogen peroxide (R04300, EC 1.4.3.4). Catalysed by monoamine oxidase: 123273869.
* L-Tyrosine <=> 3-(4-Hydroxyphenyl)pyruvate. L-Tyrosine + 2-Oxoglutarate <=> 3-(4-Hydroxyphenyl)pyruvate + L-Glutamate (R00734, EC 2.6.1.1, 2.6.1.5). Catalysed by tyrosine aminotransferase: Tat; aspartate aminotransferase, cytoplasmic: Got1; aspartate aminotransferase, mitochondrial: Got2.
* L-Tyrosine <=> Tyramine. L-Tyrosine <=> Tyramine + CO2 (R00736, EC 4.1.1.28). Catalysed by aromatic-L-amino-acid/L-tryptophan decarboxylase: 123274690.
* L-Tyrosine <=> 3,4-Dihydroxy-L-phenylalanine. L-Tyrosine + Tetrahydrobiopterin + Oxygen <=> 3,4-Dihydroxy-L-phenylalanine + 4a-Hydroxytetrahydrobiopterin (R07212, EC 1.14.16.2). Catalysed by tyrosine 3-monooxygenase: ple (123266818).
* Coniferyl alcohol <=> Guaiacyl lignin (R02596, EC 1.11.1.7). Catalysed by peroxidase: 123264950; peroxiredoxin 6: Prx6a.
* 4-Coumaryl alcohol <=> p-Hydroxyphenyl lignin (R04007, EC 1.11.1.7). Catalysed by peroxidase: 123264950; peroxiredoxin 6: Prx6a.
* Dimethylallyl diphosphate <=> tRNA containing 6-isopentenyladenosine. Dimethylallyl diphosphate + tRNA adenine <=> Diphosphate + tRNA containing 6-isopentenyladenosine (R01122, EC 2.5.1.75). Catalysed by tRNA dimethylallyltransferase: 123268346.
* Menaquinol <=> 2,3-Epoxymenaquinone. 2,3-Epoxymenaquinone + Gla protein + H2O <=> Menaquinol + Gla protein precursor + CO2 + Oxygen (R09991, EC 4.1.1.90). Catalysed by vitamin K-dependent gamma-carboxylase: GC (123272631).
* Menaquinone <=> 2,3-Epoxymenaquinone. 2,3-Epoxymenaquinone + Dithiothreitol <=> Menaquinone + Oxidized dithiothreitol + H2O (R09992, EC 1.17.4.4). Catalysed by vitamin-K-epoxide reductase (warfarin-sensitive): Vkor (123271579).
* Phylloquinone <=> Vitamin K1 epoxide. Phylloquinone + Oxidized dithiothreitol + H2O <=> Vitamin K1 epoxide + Dithiothreitol (R03511, EC 1.17.4.4). Catalysed by vitamin-K-epoxide reductase (warfarin-sensitive): Vkor.
* Phylloquinol <=> Vitamin K1 epoxide. Gla protein + Vitamin K1 epoxide + H2O <=> Gla protein precursor + Phylloquinol + CO2 + Oxygen (R05144, EC 4.1.1.90). Catalysed by vitamin K-dependent gamma-carboxylase: GC.
* L-Histidine <=> Histamine. L-Histidine <=> Histamine + CO2 (R01167, EC 4.1.1.22). Catalysed by histidine decarboxylase: Hdc (123263347).
* L-Glutamate <=> 2-Oxoglutarate. 2 L-Glutamate + NAD+ <=> L-Glutamine + 2-Oxoglutarate + NADH + H+ (R00093, EC 1.4.1.14). Catalysed by glutamate synthase (NADH): 123272834.
* 2-Oxoglutarate <=> Succinyl-CoA. 2-Oxoglutarate + CoA + NAD+ <=> Succinyl-CoA + CO2 + NADH + H+ (R08549, EC 1.2.1.105). Catalysed by dihydrolipoyl dehydrogenase: 123260378; 2-oxoglutarate dehydrogenase E2 component (dihydrolipoamide succinyltransferase): 123274611.
* L-Glutamate <=> L-Glutamyl 5-phosphate. ATP + L-Glutamate <=> ADP + L-Glutamyl 5-phosphate (R00239, EC 2.7.2.11). Catalysed by delta-1-pyrroline-5-carboxylate synthetase: P5CS (123262421).
* Uroporphyrinogen I <=> Coproporphyrinogen I. Uroporphyrinogen I <=> Coproporphyrinogen I + 4 CO2 (R04972, EC 4.1.1.37). Catalysed by uroporphyrinogen decarboxylase: Urod.
* Coproporphyrinogen III <=> Coproporphyrin III. Coproporphyrinogen III + 3 Oxygen <=> Coproporphyrin III + 3 Hydrogen peroxide (R04178, EC 1.3.3.15). Catalysed by protoporphyrinogen/coproporphyrinogen III oxidase: Ppox.
* Heme <=> Biliverdin. Heme + 3 [Reduced NADPH---hemoprotein reductase] + 3 Oxygen <=> Biliverdin + CO + Fe2+ + 3 [Oxidized NADPH---hemoprotein reductase] + 3 H2O (R00311, EC 1.14.14.18). Catalysed by heme oxygenase 2: Ho (123266584).
* Heme <=> Heme O. Heme + H2O + trans,trans-Farnesyl diphosphate <=> Heme O + Diphosphate (R07411, EC 2.5.1.141). Catalysed by heme o synthase: Cox10 (123264691).
* Heme O <=> Heme A. Heme O + H2O + 2 Acceptor <=> Heme A + 2 Reduced acceptor (R07412, EC 1.17.99.9). Catalysed by heme a synthase: 123262807.
* 3-Phospho-D-glycerate <=> 3-Phospho-D-glyceroyl phosphate. ATP + 3-Phospho-D-glycerate <=> ADP + 3-Phospho-D-glyceroyl phosphate (R01512, EC 2.7.2.3). Catalysed by phosphoglycerate kinase: Pgk (123273708).
* 3-Phospho-D-glycerate <=> 3-Phosphonooxypyruvate. 3-Phospho-D-glycerate + NAD+ <=> 3-Phosphonooxypyruvate + NADH + H+ (R01513, EC 1.1.1.95). Catalysed by D-3-phosphoglycerate dehydrogenase / 2-oxoglutarate reductase: 123261015.
* L-Serine <=> O-Phospho-L-serine. O-Phospho-L-serine + H2O <=> L-Serine + Orthophosphate (R00582, EC 3.1.3.3). Catalysed by phosphoserine phosphatase: aay (123266392).
* O-Phospho-L-serine <=> 3-Phosphonooxypyruvate. O-Phospho-L-serine + 2-Oxoglutarate <=> 3-Phosphonooxypyruvate + L-Glutamate (R04173, EC 2.6.1.52). Catalysed by phosphoserine aminotransferase: 123275153.
* L-Serine <=> L-Cysteine. L-Serine + Hydrogen sulfide <=> L-Cysteine + H2O (R00891, EC 4.2.1.22). Catalysed by cystathionine beta-synthase: Cbs (123260207).
* L-Serine <=> L-Cystathionine. L-Serine + L-Homocysteine <=> L-Cystathionine + H2O (R01290, EC 4.2.1.22). Catalysed by cystathionine beta-synthase: Cbs.
* L-Cystathionine <=> L-Cysteine. L-Cystathionine + H2O <=> L-Cysteine + Ammonia + 2-Oxobutanoate (R01001, EC 4.4.1.1). Catalysed by cystathionine gamma-lyase: Cth (123262166).
* 2-Oxo-5-methylthiopentanoic acid <=> Homomethionine. 2-Oxo-5-methylthiopentanoic acid + L-Amino acid <=> Homomethionine + 2-Oxo acid (R08622, EC 2.6.1.-). Catalysed by branched-chain amino acid aminotransferase: Bcat.
* D-Glycerate <=> 2-Phospho-D-glycerate. D-Glycerate + ATP <=> 2-Phospho-D-glycerate + ADP (R08572, EC 2.7.1.165). Catalysed by glycerate 2-kinase: 123265276.
* 2-Phospho-D-glycerate <=> 3-Phospho-D-glycerate (R01518, EC 5.4.2.11). Catalysed by 2,3-bisphosphoglycerate-dependent phosphoglycerate mutase: Pglym78 (123262833).
* Ammonia <=> L-Glutamine. L-Glutamine + H2O <=> L-Glutamate + Ammonia (R00256, EC 3.5.1.2, 6.3.5.5). Catalysed by glutaminase: GLS (123260768); carbamoyl-phosphate synthase / aspartate carbamoyltransferase / dihydroorotase: rudimentary.
* L-Proline <=> (S)-1-Pyrroline-5-carboxylate. L-Proline + Quinone <=> (S)-1-Pyrroline-5-carboxylate + Hydroquinone (R01253, EC 1.5.5.2). Catalysed by proline dehydrogenase: slgA (123270463).
* ATP + Glycerol <=> ADP + sn-Glycerol 3-phosphate (R00847, EC 2.7.1.30). Catalysed by glycerol kinase: 123259993, 123267097.
* ADP <=> ATP. ATP + H2O <=> ADP + Orthophosphate (R00086, EC 3.6.1.15). Catalysed by nucleoside-triphosphatase: 123275222.
* ATP + 1-Acylglycerol <=> ADP + 1-Acyl-sn-glycerol 3-phosphate (R02757, EC 2.7.1.94). Catalysed by acylglycerol kinase: Mulk (123273248).
* Links 1-Acylglycerol and Glycerol. 1-Acylglycerol + H2O <=> Glycerol + Fatty acid (R01351, EC 3.1.1.23). Catalysed by abhydrolase domain-containing protein 16A: 123274662.
* Links Glycerol and D-Glyceraldehyde. Glycerol + NAD+ <=> D-Glyceraldehyde + NADH + H+ (R01036, EC 1.1.1.21). Catalysed by aldehyde reductase: 123267051, 123267052, 123267053.
* Links D-Glyceraldehyde and D-Glycerate. D-Glyceraldehyde + NAD+ + H2O <=> D-Glycerate + NADH + H+ (R01752, EC 1.2.1.3). Catalysed by aldehyde dehydrogenase (NAD+): Aldh, 123261675, 123261676, 123261677, 123261678; aldehyde dehydrogenase family 7 member A1: Aldh7A1.
* Links Triacylglycerol and 1,2-Diacyl-sn-glycerol. Triacylglycerol + H2O <=> 1,2-Diacyl-sn-glycerol + Fatty acid (R02250, EC 3.1.1.3). Catalysed by pancreatic triacylglycerol lipase: 123261648, 123271025.
* 1,2-Diacyl-sn-glycerol <=> Phosphatidate. Phosphatidate + H2O <=> 1,2-Diacyl-sn-glycerol + Orthophosphate (R02239, EC 3.1.3.4). Catalysed by phospholipid phosphatase: 123270192, 123270629; phosphatidate phosphatase LPIN: Lpin (123274176); diacylglycerol diphosphate phosphatase / phosphatidate phosphatase: 123271467.
